AGORA2 Bifidobacterium animalis lactis Bi 07: Histidine metabolism
Organism: Bifidobacterium animalis lactis Bi 07
10 reactions and 9 genes.

- ATP + 5-Phospho-alpha-D-ribose 1-diphosphate => Diphosphate + 1-(5-Phosphoribosyl)-ATP in the cytosol. ATP phosphoribosyltransferase (EC 2.4.2.17), encoded by 742729.3.790_1.peg. MetaNetX MNXR68424.
- Water + 1-(5-Phosphoribosyl)-ATP => proton + Diphosphate + 1-(5-Phosphoribosyl)-AMP in the cytosol. phosphoribosyl-ATP pyrophosphatase (EC 3.6.1.31), encoded by 742729.3.789_4.peg. MetaNetX MNXR4426.
- Water + 1-(5-Phosphoribosyl)-AMP => 1-(5-Phosphoribosyl)-5-[(5-phosphoribosylamino)methylideneamino]imidazole-4-carboxamide in the cytosol. phosphoribosyl-AMP cyclohydrolase (EC 3.5.4.19), encoded by 742729.3.780_5.peg. MetaNetX MNXR4424.
- 1-(5-Phosphoribosyl)-5-[(5-phosphoribosylamino)methylideneamino]imidazole-4-carboxamide <=> 5-[(5-phospho-1-deoxyribulos-1-ylamino)methylideneamino]-1-(5-phosphoribosyl)imidazole-4-carboxamide in the cytosol. 1-(5-phosphoribosyl)-5-[(5-phosphoribosylamino)methylideneamino)imidazole-4-carboxamide isomerase (EC 5.3.1.16), encoded by 742729.3.1211_6.peg. MetaNetX MNXR4439.
- L-glutamine + 5-[(5-phospho-1-deoxyribulos-1-ylamino)methylideneamino]-1-(5-phosphoribosyl)imidazole-4-carboxamide => 5-Amino-1-(5-Phospho-D-ribosyl)imidazole-4-carboxamide + D-erythro-1-(Imidazol-4-yl)glycerol 3-phosphate + L-glutamate + proton in the cytosol. Imidazole-glycerol-3-phosphate synthase (EC 2.4.2.-), encoded by 742729.3.1212_7.peg. MetaNetX MNXR31741.
- D-erythro-1-(Imidazol-4-yl)glycerol 3-phosphate => Water + 3-(Imidazol-4-yl)-2-oxopropyl phosphate in the cytosol. imidazoleglycerol-phosphate dehydratase (EC 4.2.1.19), encoded by 742729.3.1214_8.peg. MetaNetX MNXR3090.
- 2-Oxoglutarate + L-Histidinol phosphate <=> L-glutamate + 3-(Imidazol-4-yl)-2-oxopropyl phosphate in the cytosol. Histidinol-phosphate aminotransferase (EC 2.6.1.9), encoded by 742729.3.1215_9.peg. MetaNetX MNXR31722.
- Water + L-Histidinol + 2 Nicotinamide adenine dinucleotide => 3 proton + L-histidine + 2 Nicotinamide adenine dinucleotide - reduced in the cytosol. histidinol dehydrogenase (EC 1.1.1.23), encoded by 742729.3.1216_15.peg. MetaNetX MNXR2968.
- L-Histidinol + Nicotinamide adenine dinucleotide <=> proton + L-Histidinal + Nicotinamide adenine dinucleotide - reduced in the cytosol. L-histidinol:NAD+ oxidoreductase, encoded by 742729.5.peg.1233. MetaNetX MNXR58251.
- Water + L-Histidinal + Nicotinamide adenine dinucleotide => 2 proton + L-histidine + Nicotinamide adenine dinucleotide - reduced in the cytosol. L-histidinal:NAD+ oxidoreductase, encoded by 742729.5.peg.1233. MetaNetX MNXR59227.

Genes: 742729.3.790_1.peg, 742729.3.1216_15.peg, 742729.5.peg.1233, 742729.3.1215_9.peg, 742729.3.1212_7.peg, 742729.3.1214_8.peg, 742729.3.780_5.peg, 742729.3.789_4.peg, 742729.3.1211_6.peg